One subsystem of Recon2.2_FBC_gene_names_fixed (PhysiCelldFBA/dfba_sbml_models), a genome-scale metabolic model of an organism or community that the file does not name: 21 reactions and 26 genes.
The model file names no subsystems; reactions are grouped by the subsystem or pathway that their identifiers have in BiGG, VMH, KEGG or MetaCyc, so a group may be only a fragment of its pathway.

- 3-hydroxy-N(6),N(6),N(6)-trimethyl-L-lysine + H+ -> 4-trimethylammoniobutanal + glycine in the mitochondrion. glycine hydroxymethyltransferase, mitochondrial (EC 4.1.2.-), encoded by HGNC_10852.
- S-adenosyl-L-methionine + Peptidyl-L-lysine -> Histone N6-methyl-L-lysine + S-adenosyl-L-homocysteine + H+ in the nucleus. histone-lysine N-methyltransferase, nuclear, encoded by HGNC_10761 or HGNC_11479 or HGNC_13726 or HGNC_14129 or HGNC_17287 or HGNC_20263 or HGNC_24650 or HGNC_24948 or HGNC_29489 or HGNC_30412.
- Histone N6-methyl-L-lysine + S-adenosyl-L-methionine -> Protein N6,N6-dimethyl-L-lysine + S-adenosyl-L-homocysteine + H+ in the nucleus. histone-lysine N-methyltransferase, nuclear, encoded by HGNC_10761 or HGNC_11479 or HGNC_13726 or HGNC_14129 or HGNC_17287 or HGNC_20263 or HGNC_24650 or HGNC_24948 or HGNC_29489 or HGNC_30412.
- Protein N6,N6-dimethyl-L-lysine + S-adenosyl-L-methionine -> Protein N6,N6,N6-trimethyl-L-lysine + S-adenosyl-L-homocysteine in the nucleus. histone-lysine N-methyltransferase, nuclear (EC 2.1.1.60), encoded by HGNC_10761 or HGNC_11479 or HGNC_13726 or HGNC_14129 or HGNC_17287 or HGNC_20263 or HGNC_24650 or HGNC_24948 or HGNC_29489 or HGNC_30412.
- H2O + L-lysinium(1+) + dioxygen -> 6-amino-2-oxohexanoic acid + hydrogen peroxide + ammonium in the peroxisome. L-lysine oxidase, peroxisomal (EC 1.4.3.14), no gene assigned.
- 6-amino-2-oxohexanoic acid -> 1-piperideine-2-carboxylate + H2O in the peroxisome. PPD2CSPp, no gene assigned.
- 1-piperideine-2-carboxylate + H+ + NADH(2-) -> L-pipecolic acid + NAD(1-) in the peroxisome. delta1-piperideine-2-carboxylate reductase, perixosomal (EC 1.5.1.1, 1.5.1.21), no gene assigned.
- L-pipecolic acid + dioxygen -> hydrogen peroxide + H+ + 1-piperideine-6-carboxylate in the peroxisome. L-pipecolate oxidase, peroxisomal (EC 1.5.3.7), encoded by HGNC_17804.
- L-2-aminoadipate(1-) [cytoplasm] + 2-oxoglutarate(2-) [mitochondrion] -> L-2-aminoadipate(1-) [mitochondrion] + 2-oxoglutarate(2-) [cytoplasm]. L-2-aminoadipate shuttle (cytosol/mitochondria), encoded by HGNC_14411.
- L-2-aminoadipate(1-) + 2-oxoglutarate(2-) <-> 2-oxoadipate(2-) + L-glutamate(1-) in the mitochondrion. L-2-Aminoadipate:2-oxoglutarate aminotransferase Lysine biosynthesis / Lysine degradation EC:2.6.1.39, encoded by HGNC_17929.
- 2-oxoadipate(2-) + coenzyme A(4-) + NAD(1-) -> CO2 + glutaryl-CoA(5-) + NADH(2-) in the mitochondrion. 2-Oxoadipate:lipoamde 2-oxidoreductase(decarboxylating and acceptor-succinylating) (mitochondria) (EC 1.2.1.52, 1.2.4.2, 1.8.1.4), encoded by HGNC_21350 and HGNC_2898 and HGNC_2911 and HGNC_8124.
- H2O + NAD(1-) + L-saccharopinate(1-) <-> L-allysine + L-glutamate(1-) + H+ + NADH(2-) in the mitochondrion. N6-(L-1,3-Dicarboxypropyl)-L-lysine:NAD+ oxidoreductase; N6-(L-1,3-Dicarboxypropyl)-L-lysine:NAD+ oxidoreductase (L-glutamate-forming) Lysine degradation EC:1.5.1.9, encoded by HGNC_17366.
- L-allysine + H2O + NAD(1-) -> L-2-aminoadipate(1-) + 2 H+ + NADH(2-) in the mitochondrion. L-aminoadipate-semialdehyde dehydrogenase (NADH), mitochondrial (EC 1.2.1.31), no gene assigned.
- L-2-aminoadipate(1-) + 2-oxoglutarate(2-) <-> 2-oxoadipate(2-) + L-glutamate(1-) in the cytoplasm. 2-aminoadipate transaminase, irreversible, encoded by HGNC_17929.
- 4-(trimethylammonio)butanoate + 2-oxoglutarate(2-) + dioxygen -> CO2 + (R)-carnitine + succinate(2-) in the cytoplasm. 4-Trimethylammoniobutanoate,2-oxoglutarate:oxygen oxidoreductase (3-hydroxylating) (EC 1.14.11.1), encoded by HGNC_964.
- 2-oxoglutarate(2-) + dioxygen + Procollagen L-lysine -> CO2 + H+ + erythro-5-hydroxy-L-lysinium(1+) + succinate(2-) in the cytoplasm. Procollagen-lysine 1, 2-oxoglutarate 5-dioxygenase (EC 1.14.11.4), encoded by HGNC_9081 or HGNC_9082 or HGNC_9083.
- 2-oxoglutarate(2-) + dioxygen + N(6),N(6),N(6)-trimethyl-L-lysine -> 3-hydroxy-N(6),N(6),N(6)-trimethyl-L-lysine + CO2 + H+ + succinate(2-) in the cytoplasm. trimethyllysine dioxygenase (EC 1.14.11.8), encoded by HGNC_18308.
- 3-hydroxy-N(6),N(6),N(6)-trimethyl-L-lysine + H+ -> 4-trimethylammoniobutanal + glycine in the cytoplasm. glycine hydroxymethyltransferase (EC 4.1.2.-), encoded by HGNC_10850.
- 4-trimethylammoniobutanal + H2O + NAD(1-) -> 4-(trimethylammonio)butanoate + 2 H+ + NADH(2-) in the cytoplasm. 4-trimethylaminobutyraldehyde dehydrogenase (EC 1.2.1.47), encoded by HGNC_412.
- 2-oxoglutarate(2-) + H+ + L-lysinium(1+) + NADPH(4-) -> H2O + NADP(3-) + L-saccharopinate(1-) in the mitochondrion. saccharopine dehydrogenase (NADP, L-lysine forming), mitochondrial (EC 1.5.1.8), encoded by HGNC_17366.
- H2O + NADP(3-) + L-saccharopinate(1-) -> L-allysine + L-glutamate(1-) + H+ + NADPH(4-) in the mitochondrion. saccharopine dehydrogenase (NAD, L-glutamate forming), mitochondrial (EC 1.5.1.10, 1.5.1.9), encoded by HGNC_17366.

Genes: HGNC_21350, HGNC_2898, HGNC_2911, HGNC_8124, HGNC_17929, HGNC_964, HGNC_10850, HGNC_10852, HGNC_17804, HGNC_10761, HGNC_11479, HGNC_13726, HGNC_14129, HGNC_17287, HGNC_20263, HGNC_24650, HGNC_24948, HGNC_29489, HGNC_30412, HGNC_9081, HGNC_9082, HGNC_9083, HGNC_17366, HGNC_412, HGNC_18308, HGNC_14411

Subsystem: Lysine metabolism